Model Exported from COBRA Toolbox (emilpaulitz/PCM): MetaCyc:pyrimidine deoxyribonucleotides de novo biosynthesis I
Organism: Arabidopsis thaliana
5 reactions and 3 genes.

1. ATP:dCDP phosphotransferase (R02326), EC 2.7.4.6
   Adenosine 5-triphosphate + H+, proton + dCDP <=> Adenosine 5-diphosphate + dCTP  (chloroplast)
   Genes: NDPK3 [At4g11010] or NDPK2 [At5g63310] or AT4G23900 [At4g23900]

2. ATP:dTDP phosphotransferase (R02093), EC 2.7.4.6
   Adenosine 5-triphosphate + H+, proton + dTDP <=> Adenosine 5-diphosphate + dTTP  (chloroplast)
   Genes: NDPK3 [At4g11010] or NDPK2 [At5g63310] or AT4G23900 [At4g23900]

3. ATP:dUDP phosphotransferase (R02331), EC 2.7.4.6
   Adenosine 5-triphosphate + dUDP <=> Adenosine 5-diphosphate + dUTP  (chloroplast)
   Genes: NDPK3 [At4g11010] or NDPK2 [At5g63310] or AT4G23900 [At4g23900]

4. dUTP nucleotidohydrolase (R02100), EC 3.6.1.23
   H2O, water + H+, proton + dUTP => Diphosphate, Pyrophosphate + dUMP  (chloroplast)
   Genes: unknown gene
   Note: Evidence and GPR from Uniprot or BRENDA

5. ATP:dTMP phosphotransferase (R02094), EC 2.7.4.12, 2.7.4.9
   Adenosine 5-triphosphate + H+, proton + dTMP => Adenosine 5-diphosphate + dTDP  (chloroplast)
   Note: Imported from aragem model, gpr from Uniprot